One subsystem of AGORA2 Escherichia coli MS 119 7, a genome-scale metabolic model of Escherichia coli MS 119 7, version 2.01: 21 reactions and 24 genes.

1. Lysine biosynthesis AAA pathway 2/AcetylCoA to Lysine
   N2-Acetyl-L-aminoadipyl-delta-phosphate + Nicotinamide adenine dinucleotide phosphate - reduced -> N2-Acetyl-L-aminoadipate semialdehyde + Nicotinamide adenine dinucleotide phosphate + hydrogenphosphate  (cytosol)
   Genes: HMPREF9346_RS11830 or WP_000799956.1 or WP_001289162.1

2. N2-(D-1-carboxylethyl)-L-lysine:NADP+ oxidoreductase (L-lysine-forming)
   Water + Lysopine + Nicotinamide adenine dinucleotide phosphate <-> proton + L-lysine + Nicotinamide adenine dinucleotide phosphate - reduced + Pyruvate  (cytosol)
   Genes: WP_001295331.1 or HMPREF9346_RS22370

3. Lysine 2,3-aminomutase (EC 5.4.3.2)
   L-lysine <-> (3S)-3,6-Diaminohexanoate  (cytosol)
   Genes: HMPREF9346_RS18535

4. lysine decarboxylase, EC 4.1.1.18
   proton + L-lysine -> 1,5-Diaminopentane + Carbon dioxide  (cytosol)
   Genes: (WP_001295380.1 or WP_000978647.1) or HMPREF9346_RS18610 or HMPREF9346_RS06015

5. Cadaverine aminotranferase
   1,5-Diaminopentane + 2-Oxoglutarate -> L-glutamate + Water + proton + Piperideine  (cytosol)

6. 5-aminopentanoate:2-oxoglutarate aminotransferase, EC 2.6.1.48
   5-Aminopentanoate + 2-Oxoglutarate <-> L-glutamate + 5-Oxopentanoate  (cytosol)

7. succinyldiaminopimelate transaminase, EC 2.6.1.17
   2-Oxoglutarate + N-Succinyl-LL-2,6-diaminoheptanedioate <-> L-glutamate + N-Succinyl-2-L-amino-6-oxoheptanedioate  (cytosol)
   Genes: 679206.4.2622_8.peg

8. glutarate-semialdehyde:NAD+ oxidoreductase, EC 1.2.1.20
   Water + Nicotinamide adenine dinucleotide + 5-Oxopentanoate <-> Glutarate + 2 proton + Nicotinamide adenine dinucleotide - reduced  (cytosol)

9. glutaryl-CoA synthetase, EC 6.2.1.6
   ATP + Coenzyme A + Glutarate -> ADP + glutaryl-CoA(5-) + hydrogenphosphate  (cytosol)

10. Piperideine dehydrogenase, EC 1.5.1
   2 Water + Nicotinamide adenine dinucleotide + Piperideine -> 5-Aminopentanoate + proton + Nicotinamide adenine dinucleotide - reduced  (cytosol)

11. Lysine racemase
   L-lysine <-> D-lysine  (cytosol)
   Genes: HMPREF9346_RS09075 or HMPREF9346_RS14245

12. D-2,6-Diaminohexanoic acid 5,6-aminomutase
   D-lysine <-> 2,5-Diaminohexanoate  (cytosol)
   Genes: WP_000045305.1

13. 4-hydroxy-tetrahydrodipicolinate synthase
   L-Aspartate 4-semialdehyde + Pyruvate <-> 4-hydroxy-tetrahydrodipicolinate + Water + proton  (cytosol)
   Genes: 679206.4.639.peg

14. 4-hydroxy-tetrahydrodipicolinate reductase
   4-hydroxy-tetrahydrodipicolinate + proton + Nicotinamide adenine dinucleotide - reduced <-> Water + Nicotinamide adenine dinucleotide + 2,3,4,5-Tetrahydrodipicolinate  (cytosol)
   Genes: 679206.4.1747.peg

15. tetrahydrodipicolinate succinylase, EC 2.3.1.117
   Water + Succinyl-CoA + 2,3,4,5-Tetrahydrodipicolinate -> Coenzyme A + N-Succinyl-2-L-amino-6-oxoheptanedioate  (cytosol)
   Genes: 679206.4.3871.peg

16. N-acetyl-L,L-diaminopimelate deacetylase, EC 3.5.1.47
   Water + N6-Acetyl-LL-2,6-diaminoheptanedioate <-> LL-2,6-Diaminoheptanedioate + Acetate  (cytosol)
   Genes: 679206.4.3125_17.peg

17. diaminopimelate epimerase, EC 5.1.1.7
   LL-2,6-Diaminoheptanedioate <-> meso-2,6-Diaminoheptanedioate  (cytosol)
   Genes: HMPREF9346_RS09250 or WP_001160654.1

18. diaminopimelate decarboxylase, EC 4.1.1.20
   meso-2,6-Diaminoheptanedioate + proton -> Carbon dioxide + L-lysine  (cytosol)
   Genes: 679206.4.2379_21.peg or 679206.4.3141_22.peg

19. HMR 6975, EC 2.1.1.43
   S-Adenosyl-L-methionine + Peptidyl-L-lysine -> Protein N6-Methyl-L-Lysine + S-Adenosyl-L-homocysteine  (cytosol)
   Genes: HMPREF9346_RS12185

20. S-Adenosyl-L-Methionine:Cytochrome-C-L-Lysine N6-Methyltransferase, EC 2.1.1.43
   Protein N6-Methyl-L-Lysine + S-Adenosyl-L-methionine -> Protein N6,N6-dimethyl-L-lysine + S-Adenosyl-L-homocysteine  (cytosol)
   Genes: HMPREF9346_RS12185

21. succinyl-diaminopimelate desuccinylase, EC 3.5.1.18
   Water + N-Succinyl-LL-2,6-diaminoheptanedioate -> LL-2,6-Diaminoheptanedioate + Succinate  (cytosol)
   Genes: 679206.4.649.peg

Genes: 679206.4.1747.peg, 679206.4.639.peg, HMPREF9346_RS11830, WP_000799956.1, WP_001289162.1, WP_001295331.1, HMPREF9346_RS22370, WP_000045305.1, 679206.4.3125_17.peg, 679206.4.2379_21.peg, 679206.4.3141_22.peg, HMPREF9346_RS09250, WP_001160654.1, HMPREF9346_RS12185, HMPREF9346_RS18535, WP_001295380.1, WP_000978647.1, HMPREF9346_RS18610, HMPREF9346_RS06015, HMPREF9346_RS09075, HMPREF9346_RS14245, 679206.4.649.peg, 679206.4.2622_8.peg, 679206.4.3871.peg

Subsystem: Lysine metabolism